Tryptophan metabolism in Lactobacillus paracasei Zhang
Subsystem of AGORA2 Lactobacillus paracasei Zhang, a genome-scale metabolic model of Lactobacillus paracasei Zhang, version 2.01. It holds 12 reactions and 12 genes.
Reactions are grouped by the subsystem they have in other AGORA2 strains.

1. 3-Hydroxykynurenamine Decarboxy-Lyase, EC 1.1.1.59
   3-hydroxy-L-kynurenine + H+ -> 3-Hydroxykynurenamine + CO2  (cytoplasm)
   Genes: WP_003568058.1

2. Acetyl Coenzyme A C-Acetyltransferase, EC 2.3.1.9
   2 Acetyl-CoA <-> Acetoacetyl-CoA + CoA  (cytoplasm)
   Genes: WP_013245837.1 or LCAZH_RS08530 or LCAZH_RS08530

3. anthranilate synthase, EC 4.1.3.27
   chorismate + L-glutamine -> anthranilate + L-glutamate + H+ + Pyruvate  (cytoplasm)

4. anthranilate phosphoribosyltransferase, EC 2.4.2.18
   anthranilate + 5-Phospho-alpha-D-ribose 1-diphosphate -> Diphosphate + N-(5-Phospho-D-ribosyl)anthranilate  (cytoplasm)
   Genes: 498216.5.80_5.peg

5. phosphoribosylanthranilate isomerase, EC 5.3.1.24
   N-(5-Phospho-D-ribosyl)anthranilate <-> 1-(2-Carboxyphenylamino)-1-deoxy-D-ribulose 5-phosphate  (cytoplasm)
   Genes: 498216.5.78_6.peg

6. indole-3-glycerol-phosphate synthase, EC 4.1.1.48
   1-(2-Carboxyphenylamino)-1-deoxy-D-ribulose 5-phosphate + H+ -> C-(3-Indolyl)-glycerol 3-phosphate + CO2 + H2O  (cytoplasm)
   Genes: 498216.5.79_9.peg

7. tryptophan synthase (indoleglycerol phosphate), EC 4.2.1.20
   C-(3-Indolyl)-glycerol 3-phosphate + L-serine -> Glyceraldehyde 3-phosphate + H2O + L-tryptophan  (cytoplasm)
   Genes: 498216.5.76_10.peg or 498216.5.77_11.peg

8. (1S,2R)-1-C-(indol-3-yl)glycerol 3-phosphate, EC 4.2.1.20
   C-(3-Indolyl)-glycerol 3-phosphate <-> Glyceraldehyde 3-phosphate + Indole  (cytoplasm)
   Genes: LCAZH_RS00610 and LCAZH_RS00605

9. tryptophan synthase (indole), EC 4.2.1.122, 4.2.1.20
   Indole + L-serine -> H2O + L-tryptophan  (cytoplasm)
   Genes: LCAZH_RS00605 and LCAZH_RS00610

10. 5-(2-Formylethyl)-4,6-dihydroxypicolinate: NADP+ Oxidoreductase
   5-(beta-Formylethyl)-4,6-dihydroxypicolinate + H2O + NADP+ <-> 5-(beta-Carboxyethyl)-4,6-dihydroxypicolinate + 2 H+ + NADPH  (cytoplasm)
   Genes: WP_003562670.1 or LCAZH_RS00735

11. 5-(2-Formylethyl)-4,6-dihydroxypicolinate: NAD+ Oxidoreductase
   5-(beta-Formylethyl)-4,6-dihydroxypicolinate + H2O + NAD+ <-> 5-(beta-Carboxyethyl)-4,6-dihydroxypicolinate + 2 H+ + NADH  (cytoplasm)
   Genes: WP_003562670.1 or LCAZH_RS00735

12. 3-Hydroxyanthranilate carboxylyase
   3-hydroxyanthranilate <-> 2-Aminophenol + CO2  (cytoplasm)
   Genes: WP_003568058.1